Cofactor and Prosthetic Group Biosynthesis in Bacillus subtilis subsp. subtilis str. 168
Subsystem of poh1_transposed_filled_constrained (YahyaFarooqi/AntiGEM), a genome-scale metabolic model of Bacillus subtilis subsp. subtilis str. 168. It holds 24 reactions and 24 genes.
The model file names no subsystems; reactions are grouped by the subsystem or pathway that their identifiers have in BiGG, VMH, KEGG or MetaCyc, so a group may be only a fragment of its pathway.

1. 4-amino-4-deoxychorismate synthase, EC 2.6.1.85
   Chorismate + L-Glutamine => 4-amino-4-deoxychorismate + L-Glutamate  (cytosol)
   Genes: pabB and pabA

2. 4-aminobenzoate synthase, EC 4.1.3.38
   4-amino-4-deoxychorismate => 4-Aminobenzoate + H+ + Pyruvate  (cytosol)
   Genes: pabC

3. 1-deoxy-D-xylulose 5-phosphate synthase, EC 2.2.1.7
   Glyceraldehyde 3-phosphate + H+ + Pyruvate => CO2 + 1-deoxy-D-xylulose 5-phosphate  (cytosol)
   Genes: dxs

4. 1-deoxy-D-xylulose reductoisomerase, EC 1.1.1.267
   1-deoxy-D-xylulose 5-phosphate + H+ + NADPH => 2-C-methyl-D-erythritol 4-phosphate + NADP+  (cytosol)
   Genes: dxr

5. 2-C-methyl-D-erythritol 4-phosphate cytidylyltransferase, EC 2.7.7.60
   2-C-methyl-D-erythritol 4-phosphate + CTP + H+ => 4-(cytidine 5'-diphospho)-2-C-methyl-D-erythritol + Diphosphate  (cytosol)
   Genes: ispD

6. 4-(cytidine 5'-diphospho)-2-C-methyl-D-erythritol kinase, EC 2.7.1.148
   4-(cytidine 5'-diphospho)-2-C-methyl-D-erythritol + ATP => 2-phospho-4-(cytidine 5'-diphospho)-2-C-methyl-D-erythritol + ADP + H+  (cytosol)
   Genes: ispE

7. 2-C-methyl-D-erythritol 2,4-cyclodiphosphate synthase, EC 4.6.1.12
   2-phospho-4-(cytidine 5'-diphospho)-2-C-methyl-D-erythritol => 2-C-methyl-D-erythritol 2,4-cyclodiphosphate + CMP  (cytosol)
   Genes: ispF

8. 2C-methyl-D-erythritol 2,4 cyclodiphosphate dehydratase
   2-C-methyl-D-erythritol 2,4-cyclodiphosphate + NADH => 1-hydroxy-2-methyl-2-(E)-butenyl 4-diphosphate + H2O + NAD+  (cytosol)
   Genes: ispG

9. 1-hydroxy-2-methyl-2-(E)-butenyl 4-diphosphate reductase (dmpp), EC 1.17.1.2
   1-hydroxy-2-methyl-2-(E)-butenyl 4-diphosphate + H+ + NADH => Dimethylallyl diphosphate + H2O + NAD+  (cytosol)
   Genes: ispH

10. Dimethylallyltranstransferase, EC 2.5.1.1
   Dimethylallyl diphosphate + Isopentenyl diphosphate => Geranyl diphosphate + Diphosphate  (cytosol)
   Genes: ispA

11. Geranyltranstransferase, EC 2.5.1.10
   Geranyl diphosphate + Isopentenyl diphosphate => Farnesyl diphosphate + Diphosphate  (cytosol)
   Genes: ispA

12. 1-hydroxy-2-methyl-2-(E)-butenyl 4-diphosphate reductase (ipdp), EC 1.17.1.2
   1-hydroxy-2-methyl-2-(E)-butenyl 4-diphosphate + H+ + NADH => H2O + Isopentenyl diphosphate + NAD+  (cytosol)
   Genes: ispH

13. Dihydrofolate synthase, EC 6.3.2.12, 6.3.2.17
   ATP + Dihydropteroate + L-Glutamate => ADP + 7,8-Dihydrofolate + H+ + Phosphate  (cytosol)
   Genes: folC

14. Dihydrofolate reductase, EC 1.5.1.3
   7,8-Dihydrofolate + H+ + NADPH <=> NADP+ + 5,6,7,8-Tetrahydrofolate  (cytosol)
   Genes: dfrA

15. L-aspartate oxidase, EC 1.4.3.16
   L-Aspartate + O2 => Hydrogen peroxide + H+ + Iminoaspartate  (cytosol)
   Genes: nadB

16. Quinolinate synthase, EC 2.5.1.72
   Dihydroxyacetone phosphate + Iminoaspartate => 2 H2O + Phosphate + Quinolinate  (cytosol)
   Genes: nadA

17. Nicotinate-nucleotide diphosphorylase (carboxylating), EC 2.4.2.19
   2 H+ + 5-Phospho-alpha-D-ribose 1-diphosphate + Quinolinate => CO2 + Nicotinate D-ribonucleotide + Diphosphate  (cytosol)
   Genes: nadC

18. GTP cyclohydrolase I, EC 3.5.4.16
   GTP + H2O => 2-Amino-4-hydroxy-6-(erythro-1,2,3-trihydroxypropyl)dihydropteridine triphosphate + Formate + H+  (cytosol)
   Genes: folEA

19. NAD kinase, EC 2.7.1.23
   ATP + NAD+ => ADP + H+ + NADP+  (cytosol)
   Genes: ppnKA

20. NAD synthase (nh3), EC 6.3.5.1, 6.3.1.5
   ATP + Deamino-NAD+ + Ammonium => AMP + H+ + NAD+ + Diphosphate  (cytosol)
   Genes: nadE

21. O-succinylbenzoate-CoA synthase, EC 4.2.1.113
   2-Succinyl-6-hydroxy-2,4-cyclohexadiene-1-carboxylate => H2O + O-Succinylbenzoate  (cytosol)
   Genes: menC

22. O-succinylbenzoate-CoA ligase, EC 6.2.1.26
   ATP + CoA + O-Succinylbenzoate => AMP + Diphosphate + O-Succinylbenzoyl-CoA  (cytosol)
   Genes: menE

23. Naphthoate synthase, EC 4.1.3.36
   O-Succinylbenzoyl-CoA => CoA + 1,4-Dihydroxy-2-naphthoate  (cytosol)
   Genes: menB

24. Isochorismate synthase, EC 5.4.4.2
   Chorismate <=> Isochorismate  (cytosol)
   Genes: menF or dhbC